KBase model GCF_000237065.1: Transport
Organism: Pseudomonas ogarae
81 reactions and 90 genes.
The model file names no subsystems; reactions are grouped by the subsystem or pathway that their identifiers have in BiGG, VMH, KEGG or MetaCyc, so a group may be only a fragment of its pathway.

reaction | equation | compartment | EC | gene rule | PMID
Transport of dicarboxylates, extracellular | H+ [extracellular space] + Fumarate [extracellular space] <=> H+ [cytosol] + Fumarate [cytosol] | several | 2.A.56.-.- | (PSF113_RS42295 and PSF113_RS35240 and PSF113_RS35225 and PSF113_RS43365) or PSF113_RS56135 | -
Transport of succinate, extracellular | Succinate [extracellular space] + H+ [extracellular space] <=> Succinate [cytosol] + H+ [cytosol] | several | 2.A.56.-.- | (PSF113_RS42295 and PSF113_RS35240 and PSF113_RS35225 and PSF113_RS43365) or PSF113_RS56135 | -
L-methionine R-oxide transport via ABC system | H2O [cytosol] + ATP [cytosol] + L-methionine R-oxide [extracellular space] => ADP [cytosol] + Phosphate [cytosol] + H+ [cytosol] + L-methionine R-oxide [cytosol] | several | - | PSF113_RS31555 and PSF113_RS30360 and PSF113_RS30355 and PSF113_RS31565 and PSF113_RS31430 | -
Lead (Pb+2) ABC transporter | H2O [cytosol] + ATP [cytosol] + Pb [cytosol] => ADP [cytosol] + Phosphate [cytosol] + H+ [cytosol] + Pb [extracellular space] | several | - | PSF113_RS31455 and PSF113_RS33740 | -
oligopeptide-transporting ATPase | H2O [cytosol] + ATP [cytosol] + L-alanylglycine [extracellular space] => ADP [cytosol] + Phosphate [cytosol] + H+ [cytosol] + L-alanylglycine [cytosol] | several | 3.6.3.23, 3.A.1.5.- | PSF113_RS48200 or PSF113_RS34265 or (PSF113_RS34870 and PSF113_RS59620 and PSF113_RS34255 and PSF113_RS34880 and PSF113_RS34885 and PSF113_RS48220) | -
Dipeptide transport via ABC system (ala-thr) | H2O [cytosol] + ATP [cytosol] + ala-L-Thr-L [extracellular space] => ADP [cytosol] + Phosphate [cytosol] + H+ [cytosol] + ala-L-Thr-L [cytosol] | several | 3.A.1.5.- | PSF113_RS48200 or PSF113_RS34265 or (PSF113_RS34870 and PSF113_RS59620 and PSF113_RS34255 and PSF113_RS34880 and PSF113_RS34885 and PSF113_RS48220) | -
phosphate ABC transporter permease protein | PPi [cytosol] + H+ [cytosol] => PPi [extracellular space] + H+ [extracellular space] | several | - | PSF113_RS49835 and PSF113_RS37075 | -
Dipeptide transport via ABC system (ala-glu) | H2O [cytosol] + ATP [cytosol] + ala-L-glu-L [extracellular space] => ADP [cytosol] + Phosphate [cytosol] + H+ [cytosol] + ala-L-glu-L [cytosol] | several | 3.A.1.5.- | PSF113_RS48200 or PSF113_RS34265 or (PSF113_RS34870 and PSF113_RS59620 and PSF113_RS34255 and PSF113_RS34880 and PSF113_RS34885 and PSF113_RS48220) | -
salicin transport via PEP:Pyr PTS | Phosphoenolpyruvate [cytosol] + Salicin [extracellular space] <=> Pyruvate [cytosol] + Salicin-6P [cytosol] | several | - | PSF113_RS35620 and PSF113_RS34790 | -
glycerol-3-phosphate transport in via proton symport | H+ [extracellular space] + Glycerol-3-phosphate [extracellular space] <=> H+ [cytosol] + Glycerol-3-phosphate [cytosol] | several | - | PSF113_RS59195 | -
Branched chain amino acid:H+ symporter (Leucine) | H+ [extracellular space] + L-Leucine [extracellular space] <=> H+ [cytosol] + L-Leucine [cytosol] | several | - | PSF113_RS51920 | -
oligopeptide-transporting ATPase | H2O [cytosol] + ATP [cytosol] + Cys-Gly [extracellular space] => ADP [cytosol] + Phosphate [cytosol] + H+ [cytosol] + Cys-Gly [cytosol] | several | 3.6.3.23, 3.A.1.5.- | PSF113_RS48200 or PSF113_RS34265 or (PSF113_RS34870 and PSF113_RS59620 and PSF113_RS34255 and PSF113_RS34880 and PSF113_RS34885 and PSF113_RS48220) | -
transport of (r)-3-hydroxybutanoate [extraorganism-cytosol](passive) | (R)-3-Hydroxybutanoate [extracellular space] <=> (R)-3-Hydroxybutanoate [cytosol] | several | - | PSF113_RS46955 | -
Ammonia transport via diffusion | NH3 [extracellular space] <=> NH3 [cytosol] | several | - | PSF113_RS59445 and PSF113_RS39065 and PSF113_RS48345 and PSF113_RS47900 | -
hexanesulfonate transport via ABC system | H2O [cytosol] + ATP [cytosol] + hexanesulfonate [extracellular space] => ADP [cytosol] + Phosphate [cytosol] + H+ [cytosol] + hexanesulfonate [cytosol] | several | - | PSF113_RS58980 and PSF113_RS58990 and PSF113_RS58975 | -
transport of malonate [extraorganism-cytosol](secondary symport) | Malonate [extracellular space] + Na+ [extracellular space] <=> Malonate [cytosol] + Na+ [cytosol] | several | - | PSF113_RS58385 and PSF113_RS58390 | -
oligopeptide-transporting ATPase | H2O [cytosol] + ATP [cytosol] + Gly-Met [extracellular space] => ADP [cytosol] + Phosphate [cytosol] + H+ [cytosol] + Gly-Met [cytosol] | several | 3.6.3.23, 3.A.1.5.- | PSF113_RS48200 or PSF113_RS34265 or (PSF113_RS34870 and PSF113_RS59620 and PSF113_RS34255 and PSF113_RS34880 and PSF113_RS34885 and PSF113_RS48220) | -
Proline-specific permease | H+ [extracellular space] + GABA [extracellular space] <=> H+ [cytosol] + GABA [cytosol] | several | - | PSF113_RS30255 | -
cytochrome oxidase bo3 (ubiquinol-8: 2.5 protons) | 0.5 O2 [cytosol] + 2.5 H+ [cytosol] + Ubiquinol-8 [cytosol] => H2O [cytosol] + 2.5 H+ [extracellular space] + Ubiquinone-8 [cytosol] | several | - | PSF113_RS54970 or PSF113_RS54960 or PSF113_RS54955 or PSF113_RS54965 or (PSF113_RS46075 and PSF113_RS56205 and PSF113_RS56210 and PSF113_RS46080) or PSF113_RS51965 or (PSF113_RS54805 and PSF113_RS54800) | -
Hexadecanoate transport via proton symport | H+ [extracellular space] + Palmitate [extracellular space] <=> H+ [cytosol] + Palmitate [cytosol] | several | - | PSF113_RS52695 | -
oligopeptide-transporting ATPase | H2O [cytosol] + ATP [cytosol] + ala-L-asp-L [extracellular space] => ADP [cytosol] + Phosphate [cytosol] + H+ [cytosol] + ala-L-asp-L [cytosol] | several | 3.6.3.23, 3.A.1.5.- | PSF113_RS48200 or PSF113_RS34265 or (PSF113_RS34870 and PSF113_RS59620 and PSF113_RS34255 and PSF113_RS34880 and PSF113_RS34885 and PSF113_RS48220) | -
Branched chain amino acid:H+ symporter (Isoleucine) | H+ [extracellular space] + L-Isoleucine [extracellular space] <=> H+ [cytosol] + L-Isoleucine [cytosol] | several | - | PSF113_RS51920 | -
Gly-Phe ABC transporters | H2O [cytosol] + ATP [cytosol] + Gly-Phe [extracellular space] => ADP [cytosol] + Phosphate [cytosol] + H+ [cytosol] + Gly-Phe [cytosol] | several | 3.A.1.5.- | PSF113_RS48200 or PSF113_RS34265 or (PSF113_RS34870 and PSF113_RS59620 and PSF113_RS34255 and PSF113_RS34880 and PSF113_RS34885 and PSF113_RS48220) | -
SERt2 | L-Serine [extracellular space] + H+ [extracellular space] <=> L-Serine [cytosol] + H+ [cytosol] | several | 2.A.42.-.- | PSF113_RS42660 | -
Aspartate-H+ symport | L-Aspartate [extracellular space] + H+ [extracellular space] <=> L-Aspartate [cytosol] + H+ [cytosol] | several | - | PSF113_RS30480 | -
Gly-Cys ABC transporters | H2O [cytosol] + ATP [cytosol] + Gly-Cys [extracellular space] => ADP [cytosol] + Phosphate [cytosol] + H+ [cytosol] + Gly-Cys [cytosol] | several | 3.A.1.5.- | PSF113_RS48200 or PSF113_RS34265 or (PSF113_RS34870 and PSF113_RS59620 and PSF113_RS34255 and PSF113_RS34880 and PSF113_RS34885 and PSF113_RS48220) | -
oligopeptide-transporting ATPase | H2O [cytosol] + ATP [cytosol] + Gly-Gln [extracellular space] => ADP [cytosol] + Phosphate [cytosol] + H+ [cytosol] + Gly-Gln [cytosol] | several | 3.6.3.23, 3.A.1.5.- | PSF113_RS48200 or PSF113_RS34265 or (PSF113_RS34870 and PSF113_RS59620 and PSF113_RS34255 and PSF113_RS34880 and PSF113_RS34885 and PSF113_RS48220) | -
allantoin transport in via proton symport | H+ [extracellular space] + Allantoin [extracellular space] <=> H+ [cytosol] + Allantoin [cytosol] | several | - | PSF113_RS48710 | -
iron (III) dicitrate transport via ABC system | H2O [cytosol] + ATP [cytosol] + 2 Citrate [extracellular space] + fe3 [extracellular space] => ADP [cytosol] + Phosphate [cytosol] + H+ [cytosol] + 2 Citrate [cytosol] + fe3 [cytosol] | several | - | PSF113_RS42800 | -
ATP phosphohydrolase (vitamin B12-importing) | H2O [cytosol] + ATP [cytosol] + Vitamin B12r [extracellular space] => ADP [cytosol] + Phosphate [cytosol] + H+ [cytosol] + Vitamin B12r [cytosol] | several | 3.6.3.33 | PSF113_RS56965 | -
cytosine transport in via proton symport | H+ [extracellular space] + Cytosine [extracellular space] <=> H+ [cytosol] + Cytosine [cytosol] | several | - | (PSF113_RS39810 and PSF113_RS32225) or PSF113_RS48710 | -
D-galactonate transport via proton symport, reversible | H+ [extracellular space] + D-Galactonate [extracellular space] <=> H+ [cytosol] + D-Galactonate [cytosol] | several | - | PSF113_RS51350 | -
Thiamine transporter | H+ [extracellular space] + Thiamin [extracellular space] <=> H+ [cytosol] + Thiamin [cytosol] | several | - | PSF113_RS48710 | -
monosaccharide-transporting ATPase | H2O [cytosol] + ATP [cytosol] + Thyminose [extracellular space] => ADP [cytosol] + Phosphate [cytosol] + H+ [cytosol] + Thyminose [cytosol] | several | 3.6.3.17 | PSF113_RS40535 and PSF113_RS40510 and PSF113_RS40520 and PSF113_RS40515 | -
Arsenate transporter | Arsenate [cytosol] => Arsenate [extracellular space] | several | - | PSF113_RS48845 | -
Inorganic phosphate transporter | Phosphate [cytosol] + H+ [cytosol] => Phosphate [extracellular space] + H+ [extracellular space] | several | 2.A.20.-.- | PSF113_RS49835 and PSF113_RS37075 | -
L-tryptophan transport in via proton symport | L-Tryptophan [extracellular space] + H+ [extracellular space] <=> L-Tryptophan [cytosol] + H+ [cytosol] | several | 2.A.3.1.- | PSF113_RS53390 | -
Gly-Try ABC transporters | H2O [cytosol] + ATP [cytosol] + Gly-Tyr [extracellular space] => ADP [cytosol] + Phosphate [cytosol] + H+ [cytosol] + Gly-Tyr [cytosol] | several | 3.A.1.5.- | PSF113_RS48200 or PSF113_RS34265 or (PSF113_RS34870 and PSF113_RS59620 and PSF113_RS34255 and PSF113_RS34880 and PSF113_RS34885 and PSF113_RS48220) | -
Proton sodium antiport | H+ [cytosol] + Na+ [extracellular space] <=> H+ [extracellular space] + Na+ [cytosol] | several | - | PSF113_RS45265 or PSF113_RS36630 or PSF113_RS36035 or PSF113_RS36035 | -
Tetradecanoate transport via proton symport | H+ [extracellular space] + Myristic acid [extracellular space] <=> H+ [cytosol] + Myristic acid [cytosol] | several | - | PSF113_RS52695 | -
D-glucarate transport via proton symport, reversible | H+ [extracellular space] + D-Glucarate [extracellular space] <=> H+ [cytosol] + D-Glucarate [cytosol] | several | 2.A.3.1.- | PSF113_RS34940 | -
cobalt transport in/out via permease (no H+) | Co2+ [cytosol] <=> Co2+ [extracellular space] | several | - | PSF113_RS51235 and PSF113_RS53370 and PSF113_RS39270 | -
L-methionine S-oxide transport via ABC system | H2O [cytosol] + ATP [cytosol] + L-Methionine S-oxide [extracellular space] => ADP [cytosol] + Phosphate [cytosol] + H+ [cytosol] + L-Methionine S-oxide [cytosol] | several | - | PSF113_RS31555 and PSF113_RS30360 and PSF113_RS30355 and PSF113_RS31565 and PSF113_RS31430 | -
Transport of a-ketoglutarate, extracellular | 2-Oxoglutarate [extracellular space] + H+ [extracellular space] <=> 2-Oxoglutarate [cytosol] + H+ [cytosol] | several | 2.A.1.6.- | PSF113_RS54075 | -
oligopeptide-transporting ATPase | H2O [cytosol] + ATP [cytosol] + Ala-Leu [extracellular space] => ADP [cytosol] + Phosphate [cytosol] + H+ [cytosol] + Ala-Leu [cytosol] | several | 3.6.3.23, 3.A.1.5.- | PSF113_RS48200 or PSF113_RS34265 or (PSF113_RS34870 and PSF113_RS59620 and PSF113_RS34255 and PSF113_RS34880 and PSF113_RS34885 and PSF113_RS48220) | -
nitrate-transporting ATPase | H2O [cytosol] + ATP [cytosol] + Nitrate [extracellular space] => ADP [cytosol] + Phosphate [cytosol] + H+ [cytosol] + Nitrate [cytosol] | several | 3.6.3.26, 7.3.2.e | PSF113_RS45890 | -
nitrate transport in via proton symport | H+ [extracellular space] + Nitrate [extracellular space] <=> H+ [cytosol] + Nitrate [cytosol] | several | - | PSF113_RS49570 and PSF113_RS39320 | -
ethanolamine transport in/out via proton symport | H+ [extracellular space] + Aminoethanol [extracellular space] <=> H+ [cytosol] + Aminoethanol [cytosol] | several | 2.A.3.5.- | PSF113_RS38755 and PSF113_RS56685 | -
cysteate transport via ABC system | H2O [cytosol] + ATP [cytosol] + L-Cysteate [extracellular space] => ADP [cytosol] + Phosphate [cytosol] + H+ [cytosol] + L-Cysteate [cytosol] | several | - | PSF113_RS58980 and PSF113_RS58990 and PSF113_RS58975 | -
oligopeptide-transporting ATPase | H2O [cytosol] + ATP [cytosol] + gly-asp-L [extracellular space] => ADP [cytosol] + Phosphate [cytosol] + H+ [cytosol] + gly-asp-L [cytosol] | several | 3.6.3.23 | PSF113_RS48200 or PSF113_RS34265 or (PSF113_RS34870 and PSF113_RS59620 and PSF113_RS34255 and PSF113_RS34880 and PSF113_RS34885 and PSF113_RS48220) | -
Fe(III)dicitrate-ABC transport | H2O [cytosol] + ATP [cytosol] + Fe(III)dicitrate [extracellular space] => ADP [cytosol] + Phosphate [cytosol] + H+ [cytosol] + Fe(III)dicitrate [cytosol] | several | 3.6.3.34, 7.2.2.r | PSF113_RS42800 | -
MOPS transport via ABC system | H2O [cytosol] + ATP [cytosol] + MOPS [extracellular space] => ADP [cytosol] + Phosphate [cytosol] + H+ [cytosol] + MOPS [cytosol] | several | - | PSF113_RS58975 and PSF113_RS58990 and PSF113_RS58980 | -
Hypoxanthine ion-coupled transport | H+ [extracellular space] + HYXN [extracellular space] <=> H+ [cytosol] + HYXN [cytosol] | several | - | PSF113_RS56255 and PSF113_RS52415 | -
Dipeptide transport via ABC system (gly-pro-L) | H2O [cytosol] + ATP [cytosol] + gly-pro-L [extracellular space] => ADP [cytosol] + Phosphate [cytosol] + H+ [cytosol] + gly-pro-L [cytosol] | several | 3.A.1.5.- | PSF113_RS48200 or PSF113_RS34265 or (PSF113_RS34870 and PSF113_RS59620 and PSF113_RS34255 and PSF113_RS34880 and PSF113_RS34885 and PSF113_RS48220) | -
sulfate transport in via proton symport | Sulfate [extracellular space] + H+ [extracellular space] <=> Sulfate [cytosol] + H+ [cytosol] | several | 2.A.53.-.- | PSF113_RS47180 and PSF113_RS30565 and PSF113_RS33960 | -
cytochrome-c oxidase (H+/e- = 2) | 0.5 O2 [cytosol] + 6 H+ [cytosol] + 2 Cytochrome c2+ [cytosol] <=> H2O [cytosol] + 4 H+ [extracellular space] + 2 Cytochrome c3+ [cytosol] | several | 1.9.3.1 | PSF113_RS30685 and PSF113_RS30700 and PSF113_RS30695 | -
D-ribose transport out via ABC system | H2O [cytosol] + ATP [cytosol] + D-Ribose [cytosol] => ADP [cytosol] + Phosphate [cytosol] + H+ [cytosol] + D-Ribose [extracellular space] | several | 3.A.1.2.- | PSF113_RS40535 and PSF113_RS40510 and PSF113_RS40520 and PSF113_RS40515 | -
Gly-Leu ABC transporters | H2O [cytosol] + ATP [cytosol] + Gly-Leu [extracellular space] => ADP [cytosol] + Phosphate [cytosol] + H+ [cytosol] + Gly-Leu [cytosol] | several | 3.A.1.5.- | PSF113_RS48200 or PSF113_RS34265 or (PSF113_RS34870 and PSF113_RS59620 and PSF113_RS34255 and PSF113_RS34880 and PSF113_RS34885 and PSF113_RS48220) | -
TYRt6 | H+ [extracellular space] + L-Tyrosine [extracellular space] <=> H+ [cytosol] + L-Tyrosine [cytosol] | several | 2.A.3.1.- | PSF113_RS53390 | -
O2 transport via diffusion | O2 [extracellular space] <=> O2 [cytosol] | several | - | - | -
Vitamin ABC transport | H2O [cytosol] + ATP [cytosol] + Vitamin B12 [extracellular space] => ADP [cytosol] + Phosphate [cytosol] + H+ [cytosol] + Vitamin B12 [cytosol] | several | - | PSF113_RS56965 | -
choline transport via proton symport | H+ [extracellular space] + Choline [extracellular space] <=> H+ [cytosol] + Choline [cytosol] | several | - | PSF113_RS31610 | -
Dipeptide transport via ABC system (gly-glu) | H2O [cytosol] + ATP [cytosol] + gly-glu-L [extracellular space] => ADP [cytosol] + Phosphate [cytosol] + H+ [cytosol] + gly-glu-L [cytosol] | several | - | PSF113_RS48200 or PSF113_RS34265 or (PSF113_RS34870 and PSF113_RS59620 and PSF113_RS34255 and PSF113_RS34880 and PSF113_RS34885 and PSF113_RS48220) | -
L-valine transport in via proton symport | H+ [extracellular space] + L-Valine [extracellular space] <=> H+ [cytosol] + L-Valine [cytosol] | several | - | PSF113_RS51920 | -
oligopeptide-transporting ATPase | H2O [cytosol] + ATP [cytosol] + Ala-Gln [extracellular space] => ADP [cytosol] + Phosphate [cytosol] + H+ [cytosol] + Ala-Gln [cytosol] | several | 3.6.3.23, 3.A.1.5.- | PSF113_RS48200 or PSF113_RS34265 or (PSF113_RS34870 and PSF113_RS59620 and PSF113_RS34255 and PSF113_RS34880 and PSF113_RS34885 and PSF113_RS48220) | -
Uracil permease | H+ [extracellular space] + Uracil [extracellular space] <=> H+ [cytosol] + Uracil [cytosol] | several | 2.A.40.-.- | PSF113_RS48710 or PSF113_RS55365 | -
Dipeptide transport via ABC system (met-ala) | H2O [cytosol] + ATP [cytosol] + met-L-ala-L [extracellular space] => ADP [cytosol] + Phosphate [cytosol] + H+ [cytosol] + met-L-ala-L [cytosol] | several | 3.A.1.5.- | PSF113_RS48200 or PSF113_RS34265 or (PSF113_RS34870 and PSF113_RS59620 and PSF113_RS34255 and PSF113_RS34880 and PSF113_RS34885 and PSF113_RS48220) | -
Dipeptide transport via ABC system (gly-asn) | H2O [cytosol] + ATP [cytosol] + gly-asn-L [extracellular space] => ADP [cytosol] + Phosphate [cytosol] + H+ [cytosol] + gly-asn-L [cytosol] | several | 3.A.1.5.- | PSF113_RS48200 or PSF113_RS34265 or (PSF113_RS34870 and PSF113_RS59620 and PSF113_RS34255 and PSF113_RS34880 and PSF113_RS34885 and PSF113_RS48220) | -
Octadecanoate transport via proton symport | H+ [extracellular space] + ocdca [extracellular space] <=> H+ [cytosol] + ocdca [cytosol] | several | - | PSF113_RS52695 | -
oligopeptide-transporting ATPase | H2O [cytosol] + ATP [cytosol] + Ala-His [extracellular space] => ADP [cytosol] + Phosphate [cytosol] + H+ [cytosol] + Ala-His [cytosol] | several | 3.6.3.23, 3.A.1.5.- | PSF113_RS48200 or PSF113_RS34265 or (PSF113_RS34870 and PSF113_RS59620 and PSF113_RS34255 and PSF113_RS34880 and PSF113_RS34885 and PSF113_RS48220) | -
PHEt6 | L-Phenylalanine [extracellular space] + H+ [extracellular space] <=> L-Phenylalanine [cytosol] + H+ [cytosol] | several | 2.A.3.1.- | PSF113_RS53390 | -
Maltose permease MAL31 | H+ [extracellular space] + L-Malate [extracellular space] <=> H+ [cytosol] + L-Malate [cytosol] | several | 2.A.56.-.- | PSF113_RS56135 | -
CO2 transporter via diffusion | CO2 [extracellular space] <=> CO2 [cytosol] | several | - | - | -
chlorideion transport out via diffusion | Cl- [extracellular space] => Cl- [cytosol] | several | - | - | -
transport of 4-hydroxybenzyl alcohol [extraorganism-cytosol](passive) | 4-Hydroxy-benzylalcohol [cytosol] => 4-Hydroxy-benzylalcohol [extracellular space] | several | - | - | -
Copper transport via ABC system | H2O [cytosol] + ATP [cytosol] + Cu2+ [extracellular space] => ADP [cytosol] + Phosphate [cytosol] + Cu2+ [cytosol] + H+ [cytosol] | several | - | PSF113_RS50750 and PSF113_RS31455 and PSF113_RS33740 | -
Copper-transporting ATPase | H2O [cytosol] + ATP [cytosol] + Cu2+ [cytosol] => ADP [cytosol] + Phosphate [cytosol] + Cu2+ [extracellular space] + H+ [cytosol] | several | 3.6.3.-, 3.6.3.4, 3.A.3.-.- | PSF113_RS50750 and PSF113_RS31455 and PSF113_RS33740 | -
Mg2+-importing ATPase | H2O [cytosol] + ATP [cytosol] + Mg [extracellular space] => ADP [cytosol] + Phosphate [cytosol] + H+ [cytosol] + Mg [cytosol] | several | 3.6.3.2, 7.2.2.m | - | -
magnesium transport in/out via permease (no H+) | Mg [cytosol] <=> Mg [extracellular space] | several | 1.A.35.-.- | PSF113_RS51235 and PSF113_RS53370 and PSF113_RS39270 | -
EX_pro_L_e | L-Proline [cytosol] <=> L-Proline [extracellular space] | several | - | PSF113_RS30810 and PSF113_RS45100 and PSF113_RS31085 | -
L-proline transport in via proton symport | H+ [extracellular space] + L-Proline [extracellular space] <=> H+ [cytosol] + L-Proline [cytosol] | several | - | PSF113_RS31085 and PSF113_RS45100 and PSF113_RS30810 | -

Genes: PSF113_RS42295, PSF113_RS35240, PSF113_RS35225, PSF113_RS43365, PSF113_RS56135, PSF113_RS31555, PSF113_RS30360, PSF113_RS30355, PSF113_RS31565, PSF113_RS31430, PSF113_RS31455, PSF113_RS33740, PSF113_RS48200, PSF113_RS34265, PSF113_RS34870, PSF113_RS59620, PSF113_RS34255, PSF113_RS34880, PSF113_RS34885, PSF113_RS48220, PSF113_RS49835, PSF113_RS37075, PSF113_RS35620, PSF113_RS34790, PSF113_RS50750, PSF113_RS59195, PSF113_RS51920, PSF113_RS46955, PSF113_RS59445, PSF113_RS39065, PSF113_RS48345, PSF113_RS47900, PSF113_RS58980, PSF113_RS58990, PSF113_RS58975, PSF113_RS58385, PSF113_RS58390, PSF113_RS30255, PSF113_RS54970, PSF113_RS54960, PSF113_RS54955, PSF113_RS54965, PSF113_RS46075, PSF113_RS56205, PSF113_RS56210, PSF113_RS46080, PSF113_RS51965, PSF113_RS54805, PSF113_RS54800, PSF113_RS52695, PSF113_RS42660, PSF113_RS30480, PSF113_RS48710, PSF113_RS42800, PSF113_RS56965, PSF113_RS39810, PSF113_RS32225, PSF113_RS51350, PSF113_RS40535, PSF113_RS40510, PSF113_RS40520, PSF113_RS40515, PSF113_RS48845, PSF113_RS53390, PSF113_RS30810, PSF113_RS45100, PSF113_RS31085, PSF113_RS45265, PSF113_RS36630, PSF113_RS36035, PSF113_RS34940, PSF113_RS51235, PSF113_RS53370, PSF113_RS39270, PSF113_RS54075, PSF113_RS45890, PSF113_RS38755, PSF113_RS56685, PSF113_RS49570, PSF113_RS39320, PSF113_RS56255, PSF113_RS52415, PSF113_RS47180, PSF113_RS30565, PSF113_RS33960, PSF113_RS30685, PSF113_RS30700, PSF113_RS30695, PSF113_RS31610, PSF113_RS55365